Metabolic pathways - Chelativorans sp. AA-79 (part 9 of 9)
KEGG pathway chea01100
Organism: Chelativorans sp. AA-79 (Prokaryotes > Bacteria > Alphaproteobacteria > Chelativorans)
Derived from the reference map by orthology, which does not show that the pathway is active here.

## Further reactions
- 2-Keto-D-gluconic acid <=> D-Gluconic acid. D-Gluconic acid + FAD <=> 2-Keto-D-gluconic acid + FADH2 (R01741, EC 1.1.99.3). Catalysed by gluconate 2-dehydrogenase gamma chain: PVE73_08260.
- O-Acetyl-L-homoserine <=> L-Homoserine. Acetyl-CoA + L-Homoserine <=> CoA + O-Acetyl-L-homoserine (R01776, EC 2.3.1.31). Catalysed by homoserine O-succinyltransferase/O-acetyltransferase: metA.
- D-Glucosamine <=> D-Glucosamine 6-phosphate. ATP + D-Glucosamine <=> ADP + D-Glucosamine 6-phosphate (R01961, EC 2.7.1.8). Catalysed by glucosamine kinase: PVE73_05395, PVE73_10095.
- O-Acetyl-L-homoserine <=> L-Homocysteine. O-Acetyl-L-homoserine + Thiosulfate + Thioredoxin + H+ <=> L-Homocysteine + Sulfite + Thioredoxin disulfide + Acetate (R02026). Catalysed by O-acetylhomoserine (thiol)-lyase: PVE73_12135.
- Imidazole-4-acetaldehyde <=> Imidazole-4-acetate. Imidazole-4-acetaldehyde + NAD+ + H2O <=> Imidazole-4-acetate + NADH + H+ (R04065, EC 1.2.1.3). Catalysed by aldehyde dehydrogenase (NAD+): PVE73_22225, PVE73_22615, PVE73_23460.
- Nicotinamide-beta-riboside <=> Nicotinamide. Nicotinamide-beta-riboside + Orthophosphate <=> Nicotinamide + alpha-D-Ribose 1-phosphate (R02294, EC 2.4.2.1). Catalysed by purine-nucleoside phosphorylase: PVE73_00680, PVE73_22660.
- Nicotinamide-beta-riboside <=> Nicotinamide D-ribonucleotide. Nicotinamide D-ribonucleotide + H2O <=> Nicotinamide-beta-riboside + Orthophosphate (R02323, EC 3.1.3.5). Catalysed by 5'/3'-nucleotidase: surE; 5'-nucleotidase / UDP-sugar diphosphatase: PVE73_05240.
- Nicotinamide D-ribonucleotide <=> NAD+. NAD+ + H2O <=> AMP + Nicotinamide D-ribonucleotide (R00103, EC 3.6.1.22, 3.6.1.9). Catalysed by NAD+ diphosphatase: nudC; nucleoside triphosphate diphosphatase: mazG.
- Nicotinamide D-ribonucleotide <=> NAD+. ATP + Nicotinamide D-ribonucleotide <=> Diphosphate + NAD+ (R00137, EC 2.7.7.18). Catalysed by nicotinate-nucleotide adenylyltransferase: PVE73_02090.
- Nicotinamide D-ribonucleotide <=> Nicotinate D-ribonucleotide. Nicotinamide D-ribonucleotide + H2O <=> Nicotinate D-ribonucleotide + Ammonia (R02322, EC 3.5.1.42). Catalysed by nicotinamide-nucleotide amidase: PVE73_13550.
- L-Rhamnose <=> L-Rhamnulose (R02437, EC 5.3.1.14). Catalysed by L-rhamnose isomerase / sugar isomerase: rhaI (PVE73_22670).
- 2-Dehydro-3-deoxy-L-rhamnonate <=> 2,4-Diketo-3-deoxy-L-fuconate. 2-Dehydro-3-deoxy-L-rhamnonate + NAD+ <=> 2,4-Diketo-3-deoxy-L-fuconate + NADH + H+ (R11339, EC 1.1.1.401). Catalysed by 2-dehydro-3-deoxy-L-rhamnonate dehydrogenase (NAD+): PVE73_00500.
- 2,4-Diketo-3-deoxy-L-fuconate <=> (S)-Lactate. 2,4-Diketo-3-deoxy-L-fuconate + H2O <=> (S)-Lactate + Pyruvate (R10691, EC 3.7.1.26). Catalysed by 2,4-didehydro-3-deoxy-L-rhamnonate hydrolase: PVE73_26480.
- Deoxycytidine <=> Deoxyuridine. Deoxycytidine + H2O <=> Deoxyuridine + Ammonia (R02485, EC 3.5.4.5). Catalysed by cytidine deaminase: PVE73_00675.
- Deoxyuridine <=> dUMP. dUMP + H2O <=> Deoxyuridine + Orthophosphate (R02102, EC 3.1.3.5, 3.1.3.89). Catalysed by 5'/3'-nucleotidase: surE; 5'-nucleotidase: PVE73_16305; 5'-nucleotidase / UDP-sugar diphosphatase: PVE73_05240.
- Deoxyuridine <=> Uracil. Deoxyuridine + Orthophosphate <=> Uracil + 2-Deoxy-D-ribose 1-phosphate (R02484, EC 2.4.2.4, 2.4.2.1). Catalysed by thymidine phosphorylase: deoA; purine-nucleoside phosphorylase: PVE73_00680, PVE73_22660.
- (R)-Lactaldehyde <=> Methylglyoxal. (R)-Lactaldehyde + NAD+ <=> Methylglyoxal + NADH + H+ (R02527, EC 1.1.1.79). Catalysed by glyoxylate/hydroxypyruvate reductase: PVE73_25745.
- (R)-S-Lactoylglutathione <=> Methylglyoxal. (R)-S-Lactoylglutathione <=> Glutathione + Methylglyoxal (R02530, EC 4.4.1.5). Catalysed by lactoylglutathione lyase: gloA (PVE73_12970).
- beta-D-Fructose 6-phosphate <=> alpha-D-Glucose 6-phosphate. alpha-D-Glucose 6-phosphate <=> beta-D-Fructose 6-phosphate (R02740, EC 5.3.1.9). Catalysed by glucose-6-phosphate isomerase: pgi.
- 2-Deoxy-D-ribose 1-phosphate <=> 2-Deoxy-D-ribose 5-phosphate (R02749, EC 5.4.2.7). Catalysed by phosphopentomutase: PVE73_25850.
- 2-Deoxy-D-ribose 5-phosphate <=> D-Glyceraldehyde 3-phosphate. 2-Deoxy-D-ribose 5-phosphate <=> D-Glyceraldehyde 3-phosphate + Acetaldehyde (R01066, EC 4.1.2.4). Catalysed by deoxyribose-phosphate aldolase: deoC (PVE73_22220), deoC (PVE73_23465).
- 2-Deoxy-D-ribose 5-phosphate <=> Deoxyribose. 2-Deoxy-D-ribose 5-phosphate + ADP <=> Deoxyribose + ATP (R02750, EC 2.7.1.15). Catalysed by ribokinase: PVE73_25655.
- 3-Oxoacyl-[acyl-carrier protein] <=> (3R)-3-Hydroxyacyl-[acyl-carrier protein]. (3R)-3-Hydroxyacyl-[acyl-carrier protein] + NADP+ <=> 3-Oxoacyl-[acyl-carrier protein] + NADPH + H+ (R02767, EC 1.1.1.100). Catalysed by 3-oxoacyl-[acyl-carrier protein] reductase: PVE73_01845, PVE73_03355, PVE73_06110, PVE73_08285, PVE73_08475, PVE73_11970, PVE73_13795, PVE73_13800, fabG, PVE73_22610, PVE73_22985, PVE73_23525, PVE73_24415, PVE73_27410.
- (3R)-3-Hydroxyacyl-[acyl-carrier protein] <=> trans-2,3-Dehydroacyl-[acyl-carrier protein]. (3R)-3-Hydroxyacyl-[acyl-carrier protein] <=> trans-2,3-Dehydroacyl-[acyl-carrier protein] + H2O (R10208, EC 4.2.1.59). Catalysed by 3-hydroxyacyl-[acyl-carrier protein] dehydratase / trans-2-decenoyl-[acyl-carrier protein] isomerase: fabA; 3-hydroxyacyl-[acyl-carrier-protein] dehydratase: fabZ.
- UDP-N-acetylmuramoyl-L-alanine <=> UDP-N-acetylmuramoyl-L-alanyl-D-glutamate. ATP + UDP-N-acetylmuramoyl-L-alanine + D-Glutamate <=> ADP + Orthophosphate + UDP-N-acetylmuramoyl-L-alanyl-D-glutamate (R02783, EC 6.3.2.9). Catalysed by UDP-N-acetylmuramoylalanine--D-glutamate ligase: murD (PVE73_10630).
- UDP-N-acetylmuramoyl-L-alanyl-gamma-D-glutamyl-L-lysine <=> UDPMurNAc(oyl-L-Ala-D-gamma-Glu-L-Lys-D-Ala-D-Ala). ATP + UDP-N-acetylmuramoyl-L-alanyl-gamma-D-glutamyl-L-lysine + D-Alanyl-D-alanine <=> ADP + Orthophosphate + UDPMurNAc(oyl-L-Ala-D-gamma-Glu-L-Lys-D-Ala-D-Ala) (R04573, EC 6.3.2.10). Catalysed by UDP-N-acetylmuramoyl-tripeptide--D-alanyl-D-alanine ligase: PVE73_10620.
- UDPMurNAc(oyl-L-Ala-D-gamma-Glu-L-Lys-D-Ala-D-Ala) <=> MurAc(oyl-L-Ala-D-gamma-Glu-L-Lys-D-Ala-D-Ala)-diphospho-undecaprenol. UDPMurNAc(oyl-L-Ala-D-gamma-Glu-L-Lys-D-Ala-D-Ala) + di-trans,poly-cis-Undecaprenyl phosphate <=> UMP + MurAc(oyl-L-Ala-D-gamma-Glu-L-Lys-D-Ala-D-Ala)-diphospho-undecaprenol (R05629, EC 2.7.8.13). Catalysed by phospho-N-acetylmuramoyl-pentapeptide-transferase: mraY.
- MurAc(oyl-L-Ala-D-gamma-Glu-L-Lys-D-Ala-D-Ala)-diphospho-undecaprenol <=> Undecaprenyl-diphospho-N-acetylmuramoyl-(N-acetylglucosamine)-L-alanyl-gamma-D-glutamyl-L-lysyl-D-alanyl-D-alanine. MurAc(oyl-L-Ala-D-gamma-Glu-L-Lys-D-Ala-D-Ala)-diphospho-undecaprenol + UDP-N-acetyl-alpha-D-glucosamine <=> Undecaprenyl-diphospho-N-acetylmuramoyl-(N-acetylglucosamine)-L-alanyl-gamma-D-glutamyl-L-lysyl-D-alanyl-D-alanine + UDP (R05662, EC 2.4.1.227). Catalysed by UDP-N-acetylglucosamine--N-acetylmuramyl-(pentapeptide) pyrophosphoryl-undecaprenol N-acetylglucosamine transferase: murG.
- XTP <=> Xanthosine 5'-phosphate. XTP + H2O <=> Xanthosine 5'-phosphate + Diphosphate (R02720, EC 3.6.1.66). Catalysed by XTP/dITP diphosphohydrolase: rdgB.
- Pantetheine <=> Pantetheine 4'-phosphate. ATP + Pantetheine <=> ADP + Pantetheine 4'-phosphate (R02971, EC 2.7.1.33). Catalysed by type I pantothenate kinase: coaA.
- UDP-N-acetylmuramoyl-L-alanine <=> UDP-N-acetylmuramate. ATP + UDP-N-acetylmuramate + L-Alanine <=> ADP + Orthophosphate + UDP-N-acetylmuramoyl-L-alanine (R03193, EC 6.3.2.8). Catalysed by UDP-N-acetylmuramate--alanine ligase: murC (PVE73_10645).
- 4-Trimethylammoniobutanal <=> 4-Trimethylammoniobutanoate. 4-Trimethylammoniobutanal + NAD+ + H2O <=> 4-Trimethylammoniobutanoate + NADH + H+ (R03283, EC 1.2.1.3). Catalysed by aldehyde dehydrogenase (NAD+): PVE73_22225, PVE73_22615, PVE73_23460.
- 2-Carboxy-2,5-dihydro-5-oxofuran-2-acetate <=> 3-Carboxy-cis,cis-muconate (R03307, EC 5.5.1.2). Catalysed by 3-carboxy-cis,cis-muconate cycloisomerase: PVE73_10150, PVE73_10385.
- 3-Carboxy-cis,cis-muconate <=> 3,4-Dihydroxybenzoate. 3,4-Dihydroxybenzoate + Oxygen <=> 3-Carboxy-cis,cis-muconate (R01631, EC 1.13.11.3). Catalysed by protocatechuate 3,4-dioxygenase, alpha subunit: pcaG (PVE73_10390); protocatechuate 3,4-dioxygenase, beta subunit: pcaH (PVE73_10395).
- 2-Carboxy-2,5-dihydro-5-oxofuran-2-acetate <=> 2-Oxo-2,3-dihydrofuran-5-acetate. 2-Carboxy-2,5-dihydro-5-oxofuran-2-acetate <=> 2-Oxo-2,3-dihydrofuran-5-acetate + CO2 (R03470, EC 4.1.1.44). Catalysed by 4-carboxymuconolactone decarboxylase: pcaC (PVE73_10400), PVE73_18590, PVE73_22055.
- 2',3'-Cyclic AMP <=> 3'-AMP. 2',3'-Cyclic AMP + H2O <=> 3'-AMP (R03537, EC 3.1.4.16). Catalysed by 2',3'-cyclic-nucleotide 2'-phosphodiesterase / 3'-nucleotidase: PVE73_14865; 2',3'-cyclic-nucleotide 2'-phosphodiesterase: PVE73_03130.
- 3'-AMP <=> Adenosine. 3'-AMP + H2O <=> Adenosine + Orthophosphate (R01562, EC 3.1.3.6). Catalysed by 2',3'-cyclic-nucleotide 2'-phosphodiesterase / 3'-nucleotidase: PVE73_14865; 5'/3'-nucleotidase: surE.
- 2',3'-Cyclic UMP <=> 3'-UMP. 2',3'-Cyclic UMP + H2O <=> 3'-UMP (R03538, EC 3.1.4.16). Catalysed by 2',3'-cyclic-nucleotide 2'-phosphodiesterase / 3'-nucleotidase: PVE73_14865; 2',3'-cyclic-nucleotide 2'-phosphodiesterase: PVE73_03130.
- 3'-UMP <=> Uridine. 3'-UMP + H2O <=> Uridine + Orthophosphate (R01877, EC 3.1.3.6). Catalysed by 2',3'-cyclic-nucleotide 2'-phosphodiesterase / 3'-nucleotidase: PVE73_14865; 5'/3'-nucleotidase: surE.
- Carbamate <=> Carbamoyl phosphate. ATP + Carbamate <=> ADP + Carbamoyl phosphate (R01395, EC 2.7.2.2, 6.3.5.5). Catalysed by carbamate kinase: arcC; carbamoyl-phosphate synthase large subunit: carB; carbamoyl-phosphate synthase small subunit: carA.
- L-Selenocysteine <=> L-Alanine + Hydrogen selenide. L-Selenocysteine + Reduced acceptor <=> Hydrogen selenide + L-Alanine + Acceptor (R03599, EC 4.4.1.16). Catalysed by cysteine desulfurase / selenocysteine lyase: PVE73_14285.
- Selenophosphoric acid <=> L-Selenocysteinyl-tRNA(Sec). L-Seryl-tRNA(Sec) + Selenophosphoric acid <=> L-Selenocysteinyl-tRNA(Sec) + Orthophosphate (R08219, EC 2.9.1.1). Catalysed by L-seryl-tRNA(Ser) seleniumtransferase: PVE73_22790.
- Phylloquinone <=> Phylloquinol. Phylloquinone + NADH + H+ <=> Phylloquinol + NAD+ (R03816, EC 1.6.5.2). Catalysed by NAD(P)H dehydrogenase (quinone): wrbA; NAD(P)H dehydrogenase (quinone): PVE73_07000, PVE73_10915, PVE73_27850.
- Glutaminyl-tRNA <=> L-Glutamyl-tRNA(Gln). Glutaminyl-tRNA + L-Glutamate + Orthophosphate + ADP <=> L-Glutamyl-tRNA(Gln) + L-Glutamine + ATP + H2O (R03905, EC 6.3.5.7). Catalysed by aspartyl-tRNA(Asn)/glutamyl-tRNA(Gln) amidotransferase subunit A: gatA (PVE73_12750); aspartyl-tRNA(Asn)/glutamyl-tRNA(Gln) amidotransferase subunit B: gatB (PVE73_13050); aspartyl-tRNA(Asn)/glutamyl-tRNA(Gln) amidotransferase subunit C: gatC (PVE73_12740).
- 2',3'-Cyclic CMP <=> 3'-CMP. 2',3'-Cyclic CMP + H2O <=> 3'-CMP (R03929, EC 3.1.4.16). Catalysed by 2',3'-cyclic-nucleotide 2'-phosphodiesterase / 3'-nucleotidase: PVE73_14865; 2',3'-cyclic-nucleotide 2'-phosphodiesterase: PVE73_03130.
- 3'-CMP <=> Cytidine. 3'-CMP + H2O <=> Cytidine + Orthophosphate (R02370, EC 3.1.3.6). Catalysed by 2',3'-cyclic-nucleotide 2'-phosphodiesterase / 3'-nucleotidase: PVE73_14865; 5'/3'-nucleotidase: surE.
- 2-Hydroxyglutarate <=> 2-Hydroxyglutaryl-CoA. Acetyl-CoA + 2-Hydroxyglutarate <=> Acetate + 2-Hydroxyglutaryl-CoA (R04000, EC 2.8.3.12). Catalysed by glutaconate CoA-transferase, subunit A: PVE73_04215, PVE73_09610, PVE73_14050, PVE73_14075, PVE73_14085, PVE73_14100; glutaconate CoA-transferase, subunit B: PVE73_04210, PVE73_09605, PVE73_14045, PVE73_14080, PVE73_14095.
- 3-Hydroxyisovaleryl-CoA <=> 3-Methylcrotonyl-CoA. 3-Hydroxyisovaleryl-CoA <=> 3-Methylcrotonyl-CoA + H2O (R04137, EC 4.2.1.17). Catalysed by enoyl-CoA hydratase: PVE73_25860; 3-hydroxyacyl-CoA dehydrogenase / enoyl-CoA hydratase / 3-hydroxybutyryl-CoA epimerase: PVE73_10995, PVE73_24100.
- (2S,3S)-3-Hydroxy-2-methylbutanoyl-CoA <=> 2-Methylacetoacetyl-CoA. (2S,3S)-3-Hydroxy-2-methylbutanoyl-CoA + NAD+ <=> 2-Methylacetoacetyl-CoA + NADH + H+ (R04203, EC 1.1.1.35). Catalysed by 3-hydroxyacyl-CoA dehydrogenase / enoyl-CoA hydratase / 3-hydroxybutyryl-CoA epimerase: PVE73_10995, PVE73_24100.
- (2S,3S)-3-Hydroxy-2-methylbutanoyl-CoA <=> 2-Methylbut-2-enoyl-CoA. (2S,3S)-3-Hydroxy-2-methylbutanoyl-CoA <=> 2-Methylbut-2-enoyl-CoA + H2O (R04204, EC 4.2.1.17). Catalysed by enoyl-CoA hydratase: PVE73_25860; 3-hydroxyacyl-CoA dehydrogenase / enoyl-CoA hydratase / 3-hydroxybutyryl-CoA epimerase: PVE73_10995, PVE73_24100.
- 2-Methylbut-2-enoyl-CoA <=> (S)-2-Methylbutanoyl-CoA. (S)-2-Methylbutanoyl-CoA + Acceptor <=> 2-Methylbut-2-enoyl-CoA + Reduced acceptor (R03172, EC 1.3.8.7). Catalysed by acyl-CoA dehydrogenase: PVE73_01470, PVE73_18565, PVE73_27545, PVE73_27580, PVE73_27635.
- 2-Pyrone-4,6-dicarboxylate <=> (1E)-4-Oxobut-1-ene-1,2,4-tricarboxylate. 2-Pyrone-4,6-dicarboxylate + H2O <=> (1E)-4-Oxobut-1-ene-1,2,4-tricarboxylate (R04277, EC 3.1.1.57). Catalysed by 2-pyrone-4,6-dicarboxylate lactonase: PVE73_08355.
- (1E)-4-Oxobut-1-ene-1,2,4-tricarboxylate <=> (1E,3E)-4-Hydroxybuta-1,3-diene-1,2,4-tricarboxylate (R07839, EC 5.3.2.8). Catalysed by 4-oxalomesaconate tautomerase: PVE73_06160.
- 4-Carboxy-4-hydroxy-2-oxoadipate <=> (1E)-4-Oxobut-1-ene-1,2,4-tricarboxylate. 4-Carboxy-4-hydroxy-2-oxoadipate <=> (1E)-4-Oxobut-1-ene-1,2,4-tricarboxylate + H2O (R04478, EC 4.2.1.83). Catalysed by 4-oxalomesaconate hydratase: PVE73_06150.
- 3-(3-Hydroxyphenyl)propanoic acid <=> 3-(2,3-Dihydroxyphenyl)propanoate. 3-(3-Hydroxyphenyl)propanoic acid + Oxygen + NADH + H+ <=> 3-(2,3-Dihydroxyphenyl)propanoate + H2O + NAD+ (R06786, EC 1.14.13.127). Catalysed by 3-(3-hydroxy-phenyl)propionate hydroxylase: PVE73_23150.
- Phenylpropanoate <=> cis-3-(Carboxy-ethyl)-3,5-cyclo-hexadiene-1,2-diol. Phenylpropanoate + Oxygen + NADH + H+ <=> cis-3-(Carboxy-ethyl)-3,5-cyclo-hexadiene-1,2-diol + NAD+ (R06782, EC 1.14.12.19). Catalysed by 3-phenylpropionate/trans-cinnamate dioxygenase ferredoxin reductase component: PVE73_20330; 3-phenylpropionate/trans-cinnamate dioxygenase ferredoxin component: PVE73_20325.
- 5-Hydroxyindoleacetaldehyde <=> 5-Hydroxyindoleacetate. 5-Hydroxyindoleacetaldehyde + NAD+ + H2O <=> 5-Hydroxyindoleacetate + H+ + NADH (R04903, EC 1.2.1.3). Catalysed by aldehyde dehydrogenase (NAD+): PVE73_22225, PVE73_22615, PVE73_23460.
- 5-Hydroxykynurenamine <=> 5-Hydroxykynurenine. 5-Hydroxykynurenamine + CO2 <=> 5-Hydroxykynurenine (R04909, EC 4.1.1.28). Catalysed by aromatic-L-amino-acid/L-tryptophan decarboxylase: PVE73_18595.
- L-Selenocystathionine <=> Selenohomocysteine. L-Selenocystathionine + H2O <=> Selenohomocysteine + Ammonia + Pyruvate (R04941, EC 4.4.1.13). Catalysed by cysteine-S-conjugate beta-lyase: PVE73_15365.
- Selenohomocysteine <=> L-Selenomethionine. Selenohomocysteine + 5-Methyltetrahydropteroyltri-L-glutamate <=> L-Selenomethionine + Tetrahydropteroyltri-L-glutamate (R09365, EC 2.1.1.13, 2.1.1.14). Catalysed by 5-methyltetrahydrofolate--homocysteine methyltransferase: PVE73_11090, bmt; 5-methyltetrahydropteroyltriglutamate--homocysteine methyltransferase: metE.
- L-Selenomethionine <=> Selenomethionyl-tRNA(Met). ATP + L-Selenomethionine + tRNA(Met) <=> AMP + Diphosphate + Selenomethionyl-tRNA(Met) (R04773, EC 6.1.1.10). Catalysed by methionyl-tRNA synthetase: metG (PVE73_13660).
- 2',3'-Cyclic GMP <=> Guanosine 3'-phosphate. 2',3'-Cyclic GMP + H2O <=> Guanosine 3'-phosphate (R05135, EC 3.1.4.16). Catalysed by 2',3'-cyclic-nucleotide 2'-phosphodiesterase / 3'-nucleotidase: PVE73_14865; 2',3'-cyclic-nucleotide 2'-phosphodiesterase: PVE73_03130.
- Guanosine 3'-phosphate <=> Guanosine. Guanosine 3'-phosphate + H2O <=> Guanosine + Orthophosphate (R02148, EC 3.1.3.6). Catalysed by 2',3'-cyclic-nucleotide 2'-phosphodiesterase / 3'-nucleotidase: PVE73_14865; 5'/3'-nucleotidase: surE.
- trans-3-Chloroacrylic acid <=> trans-3-Chloroallyl aldehyde. trans-3-Chloroallyl aldehyde + H2O <=> trans-3-Chloroacrylic acid + 2 H+ (R05237, EC 1.2.1.3). Catalysed by aldehyde dehydrogenase (NAD+): PVE73_22225, PVE73_22615, PVE73_23460.
- trans-3-Chloroallyl aldehyde <=> trans-3-Chloro-2-propene-1-ol. trans-3-Chloro-2-propene-1-ol + NAD+ <=> trans-3-Chloroallyl aldehyde + NADH + H+ (R05233, EC 1.1.1.1). Catalysed by alcohol dehydrogenase: PVE73_11195; S-(hydroxymethyl)glutathione dehydrogenase / alcohol dehydrogenase: PVE73_05620.
- cis-3-Chloroacrylic acid <=> cis-3-Chloroallyl aldehyde. cis-3-Chloroallyl aldehyde + H2O <=> cis-3-Chloroacrylic acid + 2 H+ (R05238, EC 1.2.1.3). Catalysed by aldehyde dehydrogenase (NAD+): PVE73_22225, PVE73_22615, PVE73_23460.
- cis-3-Chloroallyl aldehyde <=> cis-3-Chloro-2-propene-1-ol. cis-3-Chloro-2-propene-1-ol + NAD+ <=> cis-3-Chloroallyl aldehyde + NADH + H+ (R05234, EC 1.1.1.1). Catalysed by alcohol dehydrogenase: PVE73_11195; S-(hydroxymethyl)glutathione dehydrogenase / alcohol dehydrogenase: PVE73_05620.
- Chloroacetic acid <=> Chloroacetaldehyde. Chloroacetaldehyde + NAD+ + H2O <=> Chloroacetic acid + NADH + H+ (R05286, EC 1.2.1.3). Catalysed by aldehyde dehydrogenase (NAD+): PVE73_22225, PVE73_22615, PVE73_23460.
- Chloroacetic acid <=> Glycolate. Chloroacetic acid + H2O <=> Glycolate + Hydrochloric acid (R05287, EC 3.8.1.2). Catalysed by 2-haloacid dehalogenase: PVE73_16865, PVE73_17130.
- 2-Chloromaleylacetate <=> 2-Maleylacetate. 2-Chloromaleylacetate + NADH <=> 2-Maleylacetate + NAD+ + Cl- (R05355, EC 1.3.1.32). Catalysed by maleylacetate reductase: PVE73_09125.
- cis-2-Chloro-4-carboxymethylenebut-2-en-1,4-olide <=> 2-Chloromaleylacetate. cis-2-Chloro-4-carboxymethylenebut-2-en-1,4-olide + H2O <=> 2-Chloromaleylacetate (R05511, EC 3.1.1.45). Catalysed by carboxymethylenebutenolidase: PVE73_10760.
- 4-Chlorocatechol <=> 5-Chloro-2-hydroxymuconic semialdehyde. 4-Chlorocatechol + Oxygen <=> 5-Chloro-2-hydroxymuconic semialdehyde (R05406, EC 1.13.11.2). Catalysed by catechol 2,3-dioxygenase: PVE73_12385.
- Biuret <=> Urea-1-carboxylate. Biuret + H2O <=> Urea-1-carboxylate + Ammonia (R05563, EC 3.5.1.84). Catalysed by biuret amidohydrolase: PVE73_07120, PVE73_07130.
- L-Allothreonine <=> Glycine. L-Allothreonine <=> Glycine + Acetaldehyde (R06171, EC 4.1.2.48). Catalysed by threonine aldolase: PVE73_05185.
- 4'-Hydroxyacetophenone <=> 4-Hydroxyphenyl acetate. 4'-Hydroxyacetophenone + NADPH + H+ + Oxygen <=> 4-Hydroxyphenyl acetate + NADP+ + H2O (R06892, EC 1.14.13.84). Catalysed by 4-hydroxyacetophenone monooxygenase: PVE73_18625.
- 4-Fluoromuconolactone <=> 2-Maleylacetate. 4-Fluoromuconolactone + H2O <=> 2-Maleylacetate + Hydrofluoric acid (R08121, EC 3.1.1.45). Catalysed by carboxymethylenebutenolidase: PVE73_10760.
- 1D-chiro-Inositol <=> 1-Keto-D-chiro-inositol. 1D-chiro-Inositol + NAD+ <=> 1-Keto-D-chiro-inositol + NADH + H+ (R09951, EC 1.1.1.369). Catalysed by myo-inositol 2-dehydrogenase / D-chiro-inositol 1-dehydrogenase: iolG.
- 1-Keto-D-chiro-inositol <=> 2,4,6/3,5-Pentahydroxycyclohexanone (R09952, EC 5.3.99.11). Catalysed by 2-keto-myo-inositol isomerase: PVE73_20310.
- Biotin sulfoxide <=> Biotin. Biotin sulfoxide + NADPH + H+ <=> Biotin + NADP+ + H2O (R10127, EC 1.-.-.-). Catalysed by biotin/methionine sulfoxide reductase: PVE73_09575.
- 2-Dehydro-3-deoxy-L-fuconate <=> 2,4-Diketo-3-deoxy-L-fuconate. 2-Dehydro-3-deoxy-L-fuconate + NAD+ <=> 2,4-Diketo-3-deoxy-L-fuconate + NADH + H+ (R10690, EC 1.1.1.434). Catalysed by 2-dehydro-3-deoxy-L-fuconate 4-dehydrogenase: PVE73_16960.
- Propan-2-ol <=> Acetone. Propan-2-ol + NAD+ <=> Acetone + NADH + H+ (R10703, EC 1.1.1.-). Catalysed by alcohol dehydrogenase: PVE73_11530.
- (S)-2-Aminobutanoate <=> 2-Oxobutanoate. (S)-2-Aminobutanoate + 2-Oxoglutarate <=> 2-Oxobutanoate + L-Glutamate (R10991, EC 2.6.1.42). Catalysed by branched-chain amino acid aminotransferase: PVE73_17455.
- (S)-2-Aminobutanoate <=> gamma-L-Glutamyl-L-2-aminobutyrate. ATP + L-Glutamate + (S)-2-Aminobutanoate <=> ADP + Orthophosphate + gamma-L-Glutamyl-L-2-aminobutyrate (R10993, EC 6.3.2.2). Catalysed by glutamate---cysteine ligase: PVE73_20665.
- gamma-L-Glutamyl-L-2-aminobutyrate <=> Ophthalmate. ATP + gamma-L-Glutamyl-L-2-aminobutyrate + Glycine <=> ADP + Orthophosphate + Ophthalmate (R10994, EC 6.3.2.3). Catalysed by glutathione synthase: gshB.
- H. pylori KDO2-lipid IVA <=> Stearoyl-KDO2-lipid IVA. Octadecanoyl-[acyl-carrier protein] + H. pylori KDO2-lipid IVA <=> Stearoyl-KDO2-lipid IVA + Acyl-carrier protein (R12193, EC 2.3.1.-). Catalysed by Kdo2-lipid IVA lauroyltransferase/acyltransferase: PVE73_11190.
- Acyl-[acyl-carrier protein] <=> Acyl phosphate. Acyl-[acyl-carrier protein] + Orthophosphate <=> Acyl phosphate + Acyl-carrier protein (R12240, EC 2.3.1.274). Catalysed by phosphate acyltransferase: plsX (PVE73_15140).
- Acyl-[acyl-carrier protein] + Malonyl-[acyl-carrier protein] <=> 3-Oxoacyl-[acyl-carrier protein] + CO2 + Acyl-carrier protein (R02768, EC 2.3.1.179, 2.3.1.41). Catalysed by 3-oxoacyl-[acyl-carrier-protein] synthase I: fabB; 3-oxoacyl-[acyl-carrier-protein] synthase II: PVE73_11200, PVE73_11205, fabF.

## Other genes on the map
- ccoN (PVE73_07755): cytochrome-c oxidase, cbb3-type subunit I [K00404; EC 7.1.1.9]
- ccoN (PVE73_21495): cytochrome-c oxidase, cbb3-type subunit I [K00404; EC 7.1.1.9]
- ccoO (PVE73_07750): cytochrome-c oxidase, cbb3-type subunit II [K00405]
- ccoO (PVE73_21500): cytochrome-c oxidase, cbb3-type subunit II [K00405]
- ccoP (PVE73_07740): cytochrome-c oxidase, cbb3-type subunit III [K00406]
- ccoP (PVE73_21510): cytochrome-c oxidase, cbb3-type subunit III [K00406]
- PVE73_07745: cbb3-type cytochrome c oxidase subunit 3 [K00407]
- PVE73_21505: cbb3-type cytochrome c oxidase subunit 3 [K00407]
- petA (PVE73_17645): ubiquinol-cytochrome c reductase iron-sulfur subunit [K00411; EC 7.1.1.8]
- PVE73_17640: cytochrome b N-terminal domain-containing protein [K00412]
- PVE73_17635: cytochrome c1 [K00413]
- cydX (PVE73_19700): cytochrome bd-I oxidase subunit CydX [K00424; EC 7.1.1.7]
- PVE73_18840: F0F1 ATP synthase subunit A [K02108]
- PVE73_18825: F0F1 ATP synthase subunit B [K02109]
- PVE73_18830: F0F1 ATP synthase subunit B [K02109]
- PVE73_18835: F0F1 ATP synthase subunit C [K02110]
- atpA (PVE73_03015): F0F1 ATP synthase subunit alpha [K02111; EC 7.1.2.2, 7.2.2.1]
- atpD (PVE73_03005): F0F1 ATP synthase subunit beta [K02112; EC 7.1.2.2, 7.2.2.1]
- PVE73_03020: F0F1 ATP synthase subunit delta [K02113]
- PVE73_03000: F0F1 ATP synthase subunit epsilon [K02114]
- PVE73_03010: F0F1 ATP synthase subunit gamma [K02115]
- PVE73_17215: cytochrome c oxidase assembly protein [K02258]
- PVE73_06330: cbb3-type cytochrome c oxidase subunit I [K02274; EC 7.1.1.9]
- ctaD (PVE73_17230): cytochrome c oxidase subunit I [K02274; EC 7.1.1.9]
- PVE73_04340: c-type cytochrome [K02275; EC 7.1.1.9]
- coxB (PVE73_06325): cytochrome c oxidase subunit II [K02275; EC 7.1.1.9]
- coxB (PVE73_17235): cytochrome c oxidase subunit II [K02275; EC 7.1.1.9]
- PVE73_06335: cytochrome c oxidase subunit 3 [K02276; EC 7.1.1.9]
- PVE73_17210: cytochrome c oxidase subunit 3 [K02276; EC 7.1.1.9]
- PVE73_06340: cytochrome C oxidase subunit IV family protein [K02277; EC 7.1.1.9]
- PVE73_22290: 6-phosphogluconolactonase [K02564; EC 3.5.99.6]
- PVE73_10610: penicillin-binding protein 2 [K03587; EC 3.4.16.4]
- mtgA (PVE73_02420): monofunctional biosynthetic peptidoglycan transglycosylase [K03814; EC 2.4.99.28]
- PVE73_00965: NAD(P)/FAD-dependent oxidoreductase [K03885; EC 1.6.5.9]
- PVE73_13110: penicillin-binding protein 1A [K05366; EC 2.4.99.28, 3.4.16.4]
- PVE73_16740: penicillin-binding protein 1A [K05366; EC 2.4.99.28, 3.4.16.4]
- PVE73_25445: transglycosylase domain-containing protein [K05366; EC 2.4.99.28, 3.4.16.4]
- pbpC (PVE73_22390): penicillin-binding protein 1C [K05367; EC 2.4.99.28]
- PVE73_13675: D-alanyl-D-alanine carboxypeptidase [K07258; EC 3.4.16.4]
- PVE73_25775: c-type cytochrome [K08738]
- PVE73_01565: aminomethyl transferase family protein [K15066; EC 2.1.1.341]
- PVE73_05425: aminomethyltransferase family protein [K15066; EC 2.1.1.341]
- ctaD (PVE73_04335): cytochrome c oxidase subunit I [K15408; EC 7.1.1.9]
- ctaD (PVE73_08215): cytochrome c oxidase subunit I [K15408; EC 7.1.1.9]
- PVE73_02150: C45 family autoproteolytic acyltransferase/hydrolase [K19200]
- PVE73_21285: SCP2 sterol-binding domain-containing protein [K24843]

## Modules complete in this genome
- Valine/isoleucine biosynthesis, pyruvate => valine / 2-oxobutanoate => isoleucine (M00019)
- Serine biosynthesis, glycerate-3P => serine (M00020)
- Cysteine biosynthesis, serine => cysteine (M00021)
- Shikimate pathway, phosphoenolpyruvate + erythrose-4P => chorismate (M00022)
- Tryptophan biosynthesis, chorismate => tryptophan (M00023)
- Tetrahydrofolate biosynthesis, GTP => THF (M00126)
- Histidine biosynthesis, PRPP => histidine (M00026)
- Ornithine biosynthesis, glutamate => ornithine (M00028)
- Pyrimidine degradation, uracil => beta-alanine, thymine => 3-aminoisobutanoate (M00046)
- De novo purine biosynthesis, PRPP + glutamine => IMP (M00048)
- Adenine ribonucleotide biosynthesis, IMP => ADP,ATP (M00049)
- Guanine ribonucleotide biosynthesis, IMP => GDP,GTP (M00050)
- Pyrimidine ribonucleotide biosynthesis, UMP => UDP/UTP,CDP/CTP (M00052)
- Cytochrome c oxidase, cbb3-type (M00156)
- Ectoine biosynthesis, aspartate => ectoine (M00033)
- Deoxyribonucleotide biosynthesis, ADP/GDP/CDP/UDP => dATP/dGTP/dCTP/dUTP (M00053)
- beta-Oxidation, acyl-CoA synthesis (M00086)
- Glucuronate degradation, glucuronate => pyruvate + glyceraldehyde-3P (M00061)
- C1-unit interconversion, prokaryotes (M00140)
- Cytochrome bd ubiquinol oxidase (M00153)
- NADH:quinone oxidoreductase, prokaryotes (M00144)
- Succinate dehydrogenase, prokaryotes (M00149)
- Citrate cycle, first carbon oxidation, oxaloacetate => 2-oxoglutarate (M00010)
- Citrate cycle, second carbon oxidation, 2-oxoglutarate => oxaloacetate (M00011)
- Glyoxylate cycle (M00012)
- Glycolysis, core module involving three-carbon compounds (M00002)
- Gluconeogenesis, oxaloacetate => fructose-6P (M00003)
- Pentose phosphate pathway (Pentose phosphate cycle) (M00004)
- PRPP biosynthesis, ribose-5P => PRPP (M00005)
- Pentose phosphate pathway, oxidative phase, glucose-6P => ribulose-5P (M00006)
- Glycolysis (Embden-Meyerhof pathway), glucose => pyruvate (M00001)
- NAD biosynthesis, aspartate => quinolinate => NAD (M00115)
- Glutathione biosynthesis, glutamate => glutathione (M00118)
- Pentose phosphate pathway, non-oxidative phase, fructose-6P => ribose-5P (M00007)
- Entner-Doudoroff pathway, glucose-6P => glyceraldehyde-3P + pyruvate (M00008)
- Citrate cycle (TCA cycle, Krebs cycle) (M00009)
- Proline biosynthesis, glutamate => proline (M00015)
- Lysine biosynthesis, succinyl-DAP pathway, aspartate => lysine (M00016)
- Threonine biosynthesis, aspartate => homoserine => threonine (M00018)
- Coenzyme A biosynthesis, pantothenate => CoA (M00120)
- Cytochrome bc1 complex respiratory unit (M00151)
- Cytochrome c oxidase, prokaryotes (M00155)
- UDP-Glc biosynthesis, Glc => UDP-Glc (M00549)
- Galactonate degradation, De Ley-Doudoroff pathway, galactonate => glycerate-3P (M00552)
- Betaine biosynthesis, choline => betaine (M00555)
- Glycine cleavage system (M00621)
- Assimilatory nitrate reduction, nitrate => ammonia (M00531)
- Isoleucine biosynthesis, threonine => 2-oxobutanoate => isoleucine (M00570)
- F-type ATPase, prokaryotes and chloroplasts (M00157)
- Leucine biosynthesis, 2-oxoisovalerate => 2-oxoisocaproate (M00432)
- Fatty acid biosynthesis, initiation (M00082)
- Fatty acid biosynthesis, elongation (M00083)
- Pyruvate oxidation, pyruvate => acetyl-CoA (M00307)
- Phosphatidylcholine (PC) biosynthesis, PE => PC (M00091)
- Phosphatidylethanolamine (PE) biosynthesis, PA => PS => PE (M00093)
- CAM (Crassulacean acid metabolism), light (M00169)
- Arginine biosynthesis, ornithine => arginine (M00844)
- dTDP-L-Rha biosynthesis, Glc-1P => dTDP-L-Rha (M00793)
- Lipoic acid biosynthesis, plants and bacteria, octanoyl-ACP => dihydrolipoyl-E2/H (M00881)
- Molybdenum cofactor biosynthesis, GTP => molybdenum cofactor (M00880)
- Pyrimidine deoxyribonucleotide biosynthesis, UDP => dTTP (M00938)
- Proline degradation, proline => glutamate (M00970)
- Guanine ribonucleotide degradation, GMP => Urate (M00959)
- UDP-GlcNAc biosynthesis, prokaryotes, Fru-6P => UDP-GlcNAc (M00909)
- Adenine ribonucleotide degradation, AMP => Urate (M00958)
- UDP-MurNAc biosynthesis, Fru-6P => UDP-MurNAc (M00995)
- GDP-L-Fuc biosynthesis, GDP-Man => GDP-L-Fuc (M01016)
- UDP-GlcA/GalA biosynthesis, UDP-Glc => UDP-GlcA => UDP-GalA (M00999)
- GDP-D-Rha4N biosynthesis, Fru-6P => GDP-D-Rha4N (M01006)
- GDP-Man biosynthesis, Fru-6P => GDP-Man (M01000)

## Related pathways
- Glycolysis / Gluconeogenesis; Citrate cycle (TCA cycle); Pentose phosphate pathway; Pentose and glucuronate interconversions; Fructose and mannose metabolism; Galactose metabolism; Ascorbate and aldarate metabolism; Fatty acid biosynthesis; Fatty acid degradation; Mycolic acid biosynthesis; Ubiquinone and other terpenoid-quinone biosynthesis; Oxidative phosphorylation; Arginine biosynthesis; Purine metabolism; Pyrimidine metabolism; Alanine, aspartate and glutamate metabolism; Glycine, serine and threonine metabolism; Monobactam biosynthesis; Cysteine and methionine metabolism; Valine, leucine and isoleucine degradation; Valine, leucine and isoleucine biosynthesis; Lysine biosynthesis; Lysine degradation; Penicillin and cephalosporin biosynthesis; Arginine and proline metabolism; Carbapenem biosynthesis; Histidine metabolism; Tyrosine metabolism; Phenylalanine metabolism; Chlorocyclohexane and chlorobenzene degradation; Benzoate degradation; Bisphenol degradation; Fluorobenzoate degradation; Tryptophan metabolism; Phenylalanine, tyrosine and tryptophan biosynthesis; Novobiocin biosynthesis; beta-Alanine metabolism; Taurine and hypotaurine metabolism; Phosphonate and phosphinate metabolism; Selenocompound metabolism; Cyanoamino acid metabolism; D-Amino acid metabolism; Glutathione metabolism; Starch and sucrose metabolism; Other glycan degradation; Amino sugar and nucleotide sugar metabolism; Streptomycin biosynthesis; Polyketide sugar unit biosynthesis; Acarbose and validamycin biosynthesis; Lipopolysaccharide biosynthesis; Biosynthesis of various nucleotide sugars; Exopolysaccharide biosynthesis; Peptidoglycan biosynthesis; Teichoic acid biosynthesis; Glycerolipid metabolism; Inositol phosphate metabolism; Glycerophospholipid metabolism; Sphingolipid metabolism; Pyruvate metabolism; Xylene degradation; Toluene degradation; Polycyclic aromatic hydrocarbon degradation; Chloroalkane and chloroalkene degradation; Naphthalene degradation; Aminobenzoate degradation; Glyoxylate and dicarboxylate metabolism; Propanoate metabolism; Styrene degradation; Butanoate metabolism; C5-Branched dibasic acid metabolism; One carbon pool by folate; Methane metabolism; Carbon fixation by Calvin cycle; Other carbon fixation pathways; Thiamine metabolism; Riboflavin metabolism; Vitamin B6 metabolism; Nicotinate and nicotinamide metabolism; Pantothenate and CoA biosynthesis; Biotin metabolism; Lipoic acid metabolism; Folate biosynthesis; Atrazine degradation; Porphyrin metabolism; Terpenoid backbone biosynthesis; Carotenoid biosynthesis; Pinene, camphor and geraniol degradation; Nitrogen metabolism; Sulfur metabolism; Caprolactam degradation; Biosynthesis of various plant secondary metabolites; Biosynthesis of unsaturated fatty acids; Biosynthesis of vancomycin group antibiotics
